One subsystem of Lactobacillus coryniformis subsp. coryniformis strain CRL 1001 (Tjmoutinho/Lactobacillus), a genome-scale metabolic model of Loigolactobacillus coryniformis: 15 reactions and 19 genes.
The model file names no subsystems; reactions are grouped by the subsystem or pathway that their identifiers have in BiGG, VMH, KEGG or MetaCyc, so a group may be only a fragment of its pathway.

1. UTP:D-Tagatose 6-phosphate 1-phosphotransferase, EC 2.7.1.11
   UTP + D-Tagatose 6-phosphate <=> UDP + H+ + D-Tagatose 1,6-biphosphate  (cytosol)
   Genes: 115541_._4_._peg_._1317 or 115541_._4_._peg_._1498 or 115541_._4_._peg_._1499

2. CTP:D-Tagatose 6-phosphate 1-phosphotransferase, EC 2.7.1.11
   CTP + D-Tagatose 6-phosphate <=> H+ + CDP + D-Tagatose 1,6-biphosphate  (cytosol)
   Genes: 115541_._4_._peg_._1317 or 115541_._4_._peg_._1498 or 115541_._4_._peg_._1499

3. ATP:D-tagatose-6-phosphate 1-phosphotransferase, EC 2.7.1.11, 2.7.1.144, 2.7.1.56
   ATP + D-Tagatose 6-phosphate <=> ADP + H+ + D-Tagatose 1,6-biphosphate  (cytosol)
   Genes: 115541_._4_._peg_._3119 or 115541_._4_._peg_._1335 or (115541_._4_._peg_._1317 or 115541_._4_._peg_._1498 or 115541_._4_._peg_._1499) or (115541_._4_._peg_._2794 or 115541_._4_._peg_._2795 or 115541_._4_._peg_._2796)

4. ITP:D-Tagatose 6-phosphate 1-phosphotransferase, EC 2.7.1.11
   ITP + D-Tagatose 6-phosphate <=> H+ + IDP + D-Tagatose 1,6-biphosphate  (cytosol)
   Genes: 115541_._4_._peg_._1317 or 115541_._4_._peg_._1498 or 115541_._4_._peg_._1499

5. UDPglucose 4-epimerase, EC 5.1.3.2
   UDP-glucose <=> UDP-galactose  (cytosol)
   Genes: 115541_._4_._peg_._1791 or 115541_._4_._peg_._1895 or 115541_._4_._peg_._2797 or 115541_._4_._peg_._2798

6. UDP-D-galactopyranose furanomutase, EC 5.4.99.9
   UDP-galactose <=> UDP-D-galacto-1,4-furanose  (cytosol)
   Genes: 115541_._4_._peg_._2760

7. UTP:alpha-D-galactose-1-phosphate uridylyltransferase, EC 2.7.7.10
   UTP + D-Galactose 1-phosphate <=> PPi + UDP-galactose  (cytosol)
   Genes: 115541_._4_._peg_._2799

8. a-galactosidase (stachyose), EC 3.2.1.22
   H2O + Stachyose => Galactose + Melitose  (cytosol)
   Genes: 115541_._4_._peg_._2968

9. melibiose galactohydrolase, EC 3.2.1.22
   H2O + Melibiose <=> D-Glucose + Galactose  (cytosol)
   Genes: 115541_._4_._peg_._2968

10. ATP:D-galactose 1-phosphotransferase, EC 2.7.1.6
   ATP + Galactose <=> ADP + H+ + D-Galactose 1-phosphate  (cytosol)
   Genes: 115541_._4_._peg_._2794 or 115541_._4_._peg_._2795 or 115541_._4_._peg_._2796

11. Raffinose galactohydrolase, EC 3.2.1.22
   H2O + Melitose => Sucrose + Galactose  (cytosol)
   Genes: 115541_._4_._peg_._2968

12. sucrose glucohydrolase, EC 3.2.1.10, 3.2.1.20, 3.2.1.48
   H2O + Sucrose => D-Glucose + D-Fructose  (cytosol)
   Genes: 115541_._4_._peg_._2810 or 115541_._4_._peg_._2969

13. Raffinose fructohydrolase, EC 3.2.1.26
   H2O + Melitose => D-Fructose + Melibiose  (cytosol)
   Genes: 115541_._4_._peg_._2975

14. 2-dehydro-3-deoxy-D-galactonate-6-phosphate D-glyceraldehyde-3-phosphate-lyase (pyruvate-forming), EC 4.1.2.21, 4.1.2.55
   2-Dehydro-3-deoxy-D-galactonate 6-phosphate <=> Pyruvate + Glyceraldehyde3-phosphate  (cytosol)
   Genes: 115541_._4_._peg_._2586

15. rxn03838, EC 3.2.1.22
   H2O + Manninotriose => Galactose + Melibiose  (cytosol)
   Genes: 115541_._4_._peg_._2968

Genes: 115541_._4_._peg_._1317, 115541_._4_._peg_._1498, 115541_._4_._peg_._1499, 115541_._4_._peg_._3119, 115541_._4_._peg_._1335, 115541_._4_._peg_._2794, 115541_._4_._peg_._2795, 115541_._4_._peg_._2796, 115541_._4_._peg_._1791, 115541_._4_._peg_._1895, 115541_._4_._peg_._2797, 115541_._4_._peg_._2798, 115541_._4_._peg_._2810, 115541_._4_._peg_._2969, 115541_._4_._peg_._2760, 115541_._4_._peg_._2968, 115541_._4_._peg_._2799, 115541_._4_._peg_._2975, 115541_._4_._peg_._2586

Subsystem: Galactose metabolism